Transport of unknown mechanism in an organism or community that the file does not name
Subsystem of lane122s000601_bin.7.o (franciscozorrilla/soil_auxo), a genome-scale metabolic model of an organism or community that the file does not name. It holds 4 reactions.
The model file names no subsystems; reactions are grouped by the subsystem or pathway that their identifiers have in BiGG, VMH, KEGG or MetaCyc, so a group may be only a fragment of its pathway.

- 4-Aminobenzoate [cytosol] <=> 4-Aminobenzoate [extracellular space]. 4 Aminobenzoate mitochondrial transport via diffusion, no gene assigned.
- Thiamin [extracellular space] <=> Thiamin [cytosol]. Thiamine transprot (passive - red blood cell), no gene assigned.
- Trimethylamine [extracellular space] <=> Trimethylamine [cytosol]. TMAMt, no gene assigned.
- Succinate [extracellular space] <=> Succinate [cytosol]. Succinate transport via diffusion, no gene assigned.